One subsystem of iEC1356_Bl21DE3 with protein synthesis (Gotsmy/FBA-Hyb), a genome-scale metabolic model of an organism or community that the file does not name: 10 reactions and 6 genes.
The model file names no subsystems; reactions are grouped by the subsystem or pathway that their identifiers have in BiGG, VMH, KEGG or MetaCyc, so a group may be only a fragment of its pathway.

reaction | equation | compartment | EC | gene rule | PMID
Glycerol-3-phosphate acyltransferase (C16:0) | Glycerol 3-phosphate + Palmitoyl-ACP (n-C16:0ACP) -> 1-hexadecanoyl-sn-glycerol 3-phosphate + Acyl carrier protein | cytosol | 2.3.1.15 | ECD_RS05810 and ECD_RS20595 | -
1-hexadecanoyl-sn-glycerol 3-phosphate O-acyltransferase (n-C16:0) | 1-hexadecanoyl-sn-glycerol 3-phosphate + Palmitoyl-ACP (n-C16:0ACP) -> Acyl carrier protein + 1,2-dihexadecanoyl-sn-glycerol 3-phosphate | cytosol | 2.3.1.51 | ECD_RS15040 | -
CDP-diacylglycerol synthetase (n-C16:0) | CTP + H+ + 1,2-dihexadecanoyl-sn-glycerol 3-phosphate -> CDP-1,2-dihexadecanoylglycerol + Diphosphate | cytosol | 2.7.7.41 | ECD_RS00900 | -
Phosphatidylserine syntase (n-C16:0) | CDP-1,2-dihexadecanoylglycerol + L-Serine -> CMP + H+ + Phosphatidylserine (dihexadecanoyl, n-C16:0) | cytosol | 2.7.8.8 | pssA | -
Phosphatidylserine decarboxylase (n-C16:0) | H+ + Phosphatidylserine (dihexadecanoyl, n-C16:0) -> CO2 + Phosphatidylethanolamine (dihexadecanoyl, n-C16:0) | cytosol | 4.1.1.65 | ECD_RS21220 | -
Glycerol-3-phosphate acyltransferase (C16:1) | Glycerol 3-phosphate + Cis-hexadec-9-enoyl-[acyl-carrier protein] (n-C16:1) -> 1-hexadec-9-enoyl-sn-glycerol 3-phosphate + Acyl carrier protein | cytosol | 2.3.1.15 | ECD_RS05810 and ECD_RS20595 | -
1-hexadec-7-enoyl-sn-glycerol 3-phosphate O-acyltransferase (n-C16:1) | 1-hexadec-9-enoyl-sn-glycerol 3-phosphate + Cis-hexadec-9-enoyl-[acyl-carrier protein] (n-C16:1) -> Acyl carrier protein + 1,2-dihexadec-9-enoyl-sn-glycerol 3-phosphate | cytosol | 2.3.1.51 | ECD_RS15040 | -
CDP-diacylglycerol synthetase (n-C16:1) | CTP + H+ + 1,2-dihexadec-9-enoyl-sn-glycerol 3-phosphate -> CDP-1,2-dihexadec-9-enoylglycerol + Diphosphate | cytosol | 2.7.7.41 | ECD_RS00900 | -
Phosphatidylserine syntase (n-C16:1) | CDP-1,2-dihexadec-9-enoylglycerol + L-Serine -> CMP + H+ + Phosphatidylserine (dihexadec-9-enoyl, n-C16:1) | cytosol | 2.7.8.8 | pssA | -
Phosphatidylserine decarboxylase (n-C16:1) | H+ + Phosphatidylserine (dihexadec-9-enoyl, n-C16:1) -> CO2 + Phosphatidylethanolamine (dihexadec-9enoyl, n-C16:1) | cytosol | 4.1.1.65 | ECD_RS21220 | -

Genes: ECD_RS15040, ECD_RS00900, ECD_RS05810, ECD_RS20595, ECD_RS21220, pssA

Subsystem: Glycerophospholipid metabolism